AGORA2 Clostridium botulinum F str Langeland: Selenoamino acid metabolism
Organism: Clostridium botulinum F str Langeland
5 reactions and 9 genes.

- H2O + selenomethionine <=> 2-Oxobutanoate + Methaneselenol + Ammonium in the cytosol. Cystathionine Gamma-Lyase (EC 4.4.1.1), encoded by 441772.13.743.peg. KEGG R04770.
- H2O + Se-Adenosylselenohomocysteine => Adenosine + Selenohomocysteine in the cytosol. Se-Adenosylselenohomocysteine Hydrolase (EC 3.3.1.1), encoded by WP_011987322.1. MetaNetX MNXR4794.
- Selenohomocysteine + L-serine => H2O + Selenocystathionine in the cytosol. Selanocystathionine Beta-Synthase (EC 4.2.1.22), encoded by CLI_RS03900. MetaNetX MNXR4803.
- ATP + H+ + selenate => Adenylylselenate + Diphosphate in the cytosol. Selenate Adenylyltransferase (EC 2.7.7.4), encoded by WP_012100559.1.
- ATP + H2O + Selenide => AMP + phosphate + Selenophosphate in the cytosol. Selenophosphate Synthase (EC 2.7.9.3), encoded by CLI_RS14810 or (WP_046665507.1 or WP_012100496.1 or CLI_RS05960 or CLI_RS13090). MetaNetX MNXR84186.